Porphyrin and chlorophyll metabolism in Lachnospiraceae bacterium AD3010
Subsystem of 1410621.0 (lanl/friendlyNets), a genome-scale metabolic model of Lachnospiraceae bacterium AD3010. It holds 16 reactions and 7 genes.
The model file names no subsystems; reactions are grouped by the subsystem or pathway that their identifiers have in BiGG, VMH, KEGG or MetaCyc, so a group may be only a fragment of its pathway.

1. 5-aminolevulinate hydro-lyase (adding 5-aminolevulinate and cyclizing; porphobilinogen-forming), EC 4.2.1.24
   2 5-Aminolevulinate → 2 H2O + H+ + Porphobilinogen  (cytosol)
   Genes: MCX4267210.1

2. porphobilinogen:(4-[2-carboxyethyl]-3-[carboxymethyl]pyrrol-2-yl)methyltransferase (hydrolysing), EC 2.5.1.61, 4.3.1.8
   4 Porphobilinogen + H2O → Hydroxymethylbilane + 4 NH3  (cytosol)
   Genes: MCX4270033.1

3. Hydroxymethylbilane hydro-lyase(cyclizing), EC 4.2.1.75
   Hydroxymethylbilane → H2O + UroporphyrinogenIII  (cytosol)

4. S-Adenosyl-L-methionine:uroporphyrin-III C-methyltransferase, EC 1.3.1.76
   Precorrin 2 + NAD ⇌ Sirohydrochlorin + NADH + 2 H+  (cytosol)
   Genes: MCX4267211.1

5. S-Adenosyl-L-methionine:uroporphyrin-III C-methyltransferase, EC 4.99.1.4
   Siroheme + 2 H+ ⇌ Sirohydrochlorin + Fe2+  (cytosol)
   Genes: MCX4267211.1

6. (S)-4-Amino-5-oxopentanoate 4,5-aminomutase, EC 5.4.3.8
   5-Aminolevulinate ⇌ L-Glutamate1-semialdehyde  (cytosol)
   Genes: MCX4267209.1

7. L-glutamate-semialdehyde: NADP+ oxidoreductase(L-glutamyl-tRNA(Glu)-forming), EC 1.2.1.70
   NADPH + H+ + L-Glutamyl-tRNA-Glu ⇌ NADP + L-Glutamate1-semialdehyde + tRNA-Glu  (cytosol)
   Genes: MCX4270032.1

8. L-Glutamate:tRNA(Glu) ligase (AMP-forming), EC 6.1.1.17, 6.1.1.24
   tRNA-Glu + ATP + L-Glutamate → L-Glutamyl-tRNA-Glu + PPi + AMP + H+  (cytosol)
   Genes: MCX4267045.1 or MCX4267045.1

9. cob(I)alamin:NAD+ oxidoreductase, EC 1.16.1.4
   NAD + H+ + 2 Cbl ⇌ 2 Vitamin B12r + NADH  (cytosol)
   Genes: MCX4269039.1

10. ATP:cobinamide Cobeta-adenosyltransferase, EC 2.5.1.17
   ATP + H+ + Cobinamide → Triphosphate + Adenosyl cobinamide  (cytosol)

11. Adenosyl cobinamide kinase, EC 2.7.1.156
   Adenosyl cobinamide + ATP → Adenosyl cobinamide phosphate + ADP + H+  (cytosol)

12. Adenosyl cobinamide phosphate guanyltransferase, EC 2.7.7.62
   GTP + Adenosyl cobinamide phosphate → Adenosylcobinamide-GDP + PPi + H+  (cytosol)

13. Adenosylcobalamin 5'-phosphate synthase, EC 2.7.8.26
   alpha-Ribazole + Adenosylcobinamide-GDP → H+ + GMP + Calomide  (cytosol)

14. Nicotinate-nucleotide:dimethylbenzimidazole phospho-D-ribosyltransferase, EC 2.4.2.21
   Nicotinate ribonucleotide + Dimethylbenzimidazole → H+ + Niacin + alpha-Ribazole 5'-phosphate  (cytosol)

15. alpha-ribazole 5-phosphate phosphatase, EC 3.1.3.73
   alpha-Ribazole 5'-phosphate + H2O → alpha-Ribazole + Phosphate  (cytosol)

16. 7(1)-hydroxychlorophyll-a:NADP+ oxidoreductase, EC 1.1.1.294
   7(1)-Hydroxychlorophyll a + NADP → Chlorophyll b + NADPH + H+  (cytosol)

Genes: MCX4270033.1, MCX4267045.1, MCX4267210.1, MCX4267211.1, MCX4267209.1, MCX4269039.1, MCX4270032.1